AGORA2 Acinetobacter lwoffii TG19636: Biotin metabolism
Organism: Acinetobacter lwoffii TG19636
15 reactions and 8 genes.

- L-alanine + H+ + Pimeloyl-CoA <-> 8-Amino-7-oxononanoate + CO2 + CoA in the cytosol. 8-amino-7-oxononanoate synthase (EC 2.3.1.47), no gene assigned.
- 8-Amino-7-oxononanoate + S-Adenosyl-L-methionine <-> S-Adenosyl-4-methylthio-2-oxobutanoate + 7,8-Diaminononanoate in the cytosol. adenosylmethionine-8-amino-7-oxononanoate transaminase (EC 2.6.1.62), encoded by 1221307.3.2204.peg.
- ATP + CO2 + 7,8-Diaminononanoate -> ADP + Dethiobiotin + 3 H+ + phosphate in the cytosol. dethiobiotin synthase (EC 6.3.3.3), encoded by 1221307.3.2207.peg.
- S-Adenosyl-L-methionine + Dethiobiotin + Sulfur -> Biotin + 5-Deoxyadenosine + H+ + L-methionine in the cytosol. Biotin synthase (EC 2.8.1.6), encoded by 1221307.3.1509.peg or 1221307.3.2202.peg.
- Holocarboxylase (biotin covalent bound to Lys residue of apoC) + ATP + Bicarbonate -> ADP + Carboxybiotin-carboxyl-carrier protein + H+ + phosphate in the cytosol. biotin-carboxyl-carrier-protein:carbon-dioxide ligase (ADP-forming), encoded by (B799_RS0114570 and unknown gene and B799_RS0114575 and unknown gene) or WP_004729017.1.
- S-Adenosyl-L-methionine + Malonyl-CoA -> S-Adenosyl-L-homocysteine + Malonyl-CoA methyl ester in the cytosol. Malonyl-CoA methyltransferase BioC (EC 2.1.1.197), no gene assigned.
- H+ + Malonyl-[acyl-carrier protein] + Malonyl-CoA methyl ester -> 3-ketoglutaryl-ACP methyl ester + CO2 + CoA in the cytosol. Malonyl-CoA condensation catalyzed by FabH, no gene assigned.
- 3-ketoglutaryl-ACP methyl ester + H+ + NADPH -> 3-hydroxyglutaryl-ACP methyl ester + NADP+ in the cytosol. 3-ketoacyl-ACP-reductase (FabG), no gene assigned.
- 3-hydroxyglutaryl-ACP methyl ester -> Enoylglutaryl-ACP methyl ester + H2O in the cytosol. 3-hydroxyacyl-ACP-dehydratase (FabZ), no gene assigned.
- Enoylglutaryl-ACP methyl ester + H+ + NADPH -> Glutaryl-ACP methyl ester + NADP+ in the cytosol. Enoyl-ACP-reductase (FabI), no gene assigned.
- Glutaryl-ACP methyl ester + H+ + Malonyl-[acyl-carrier protein] -> 3-ketopimeloyl-ACP methyl ester + acyl carrier protein + CO2 in the cytosol. Glutaryl-ACP condensation catalyzed by FabB or FabF, no gene assigned.
- 3-ketopimeloyl-ACP methyl ester + H+ + NADPH -> 3-hydroxypimeloyl-ACP methyl ester + NADP+ in the cytosol. 3-ketoacyl-ACP-reductase (FabG), no gene assigned.
- 3-hydroxypimeloyl-ACP methyl ester -> Enoylpimeloyl-ACP methyl ester + H2O in the cytosol. 3-hydroxyacyl-ACP-dehydratase (FabZ), no gene assigned.
- Enoylpimeloyl-ACP methyl ester + H+ + NADPH -> NADP+ + Pimeloyl-ACP methyl ester in the cytosol. Enoyl-ACP-reductase (FabI), no gene assigned.
- H2O + Pimeloyl-ACP methyl ester -> H+ + methanol + Pimeloyl-ACP in the cytosol. Cleavage of ester from pimeloyl-ACP methyl ester (BioH) (EC 3.1.1.85), encoded by 1221307.3.2203_4.peg.

Genes: 1221307.3.2204.peg, B799_RS0114570, B799_RS0114575, WP_004729017.1, 1221307.3.1509.peg, 1221307.3.2202.peg, 1221307.3.2207.peg, 1221307.3.2203_4.peg